A KEGG organism pathway
Organism: Rossellomorea marisflavi (Prokaryotes > Bacteria > Bacilli > Rossellomorea)
Projected from a reference pathway through KEGG orthologs, so not all of it need apply to this organism.

[Reactions]
- Catechol => 2-Hydroxymuconate semialdehyde. Catechol + Oxygen <=> 2-Hydroxymuconate semialdehyde (R00816, EC 1.13.11.2). Catalysed by catechol 2,3-dioxygenase: D5E69_17980.
- 2-Hydroxymuconate <=> gamma-Oxalocrotonate (R03966, EC 5.3.2.6). Catalysed by 4-oxalocrotonate tautomerase: D5E69_21235.
- 4-Methylcatechol => 2-Hydroxy-5-methyl-cis,cis-muconic semialdehyde. 4-Methylcatechol + Oxygen <=> 2-Hydroxy-5-methyl-cis,cis-muconic semialdehyde (R05295, EC 1.13.11.2). Catalysed by catechol 2,3-dioxygenase: D5E69_17980.
- 2-Hydroxy-5-methyl-cis,cis-muconate <=> 2-Oxo-5-methyl-cis-muconate (R05389, EC 5.3.2.6). Catalysed by 4-oxalocrotonate tautomerase: D5E69_21235.
- 2-Carboxy-2,5-dihydro-5-oxofuran-2-acetate => 2-Oxo-2,3-dihydrofuran-5-acetate. 2-Carboxy-2,5-dihydro-5-oxofuran-2-acetate <=> 2-Oxo-2,3-dihydrofuran-5-acetate + CO2 (R03470, EC 4.1.1.44). Catalysed by 4-carboxymuconolactone decarboxylase: D5E69_21580.
- 2,3-Dihydroxytoluene => 2-Hydroxy-6-keto-2,4-heptadienoate. 2,3-Dihydroxytoluene + Oxygen <=> 2-Hydroxy-6-keto-2,4-heptadienoate (R04089, EC 1.13.11.2). Catalysed by catechol 2,3-dioxygenase: D5E69_17980.
- 3-Vinylcatechol => 2-Hydroxy-6-oxoocta-2,4,7-trienoate. 3-Vinylcatechol + Oxygen <=> 2-Hydroxy-6-oxoocta-2,4,7-trienoate (R05404, EC 1.13.11.2). Catalysed by catechol 2,3-dioxygenase: D5E69_17980.
- 1-Hydroxymethylnaphthalene => 1-Naphthaldehyde. 1-Hydroxymethylnaphthalene + NAD+ <=> 1-Naphthaldehyde + NADH + H+ (R06917, EC 1.1.1.1). Catalysed by S-(hydroxymethyl)glutathione dehydrogenase / alcohol dehydrogenase: D5E69_10885.
- (2-Naphthyl)methanol => 2-Naphthaldehyde. (2-Naphthyl)methanol + NAD+ <=> 2-Naphthaldehyde + NADH + H+ (R06927, EC 1.1.1.1). Catalysed by S-(hydroxymethyl)glutathione dehydrogenase / alcohol dehydrogenase: D5E69_10885.

This pathway is Degradation of aromatic compounds - Rossellomorea marisflavi.
KEGG pathway rmf01220
Class: Pathway map
